Carbon fixation in photosynthetic organisms - Bacillus sp. DU-106
KEGG pathway bacd00710
Organism: Bacillus sp. DU-106 (Prokaryotes > Bacteria > Bacilli > Bacillus)
Genes are placed on KEGG's reference pathway by orthology. The organism may not use every step.
Only part of this genome's gene assignments is listed here.
Class: Metabolism > Energy metabolism

## Reactions
3-Phospho-D-glycerate => 3-Phospho-D-glyceroyl phosphate. ATP + 3-Phospho-D-glycerate <=> ADP + 3-Phospho-D-glyceroyl phosphate (R01512, EC 2.7.2.3). Catalysed by phosphoglycerate kinase: pgk (C3Y97_26565).
3-Phospho-D-glyceroyl phosphate => D-Glyceraldehyde 3-phosphate. D-Glyceraldehyde 3-phosphate + Orthophosphate + NAD+ <=> 3-Phospho-D-glyceroyl phosphate + NADH + H+ (R01061, EC 1.2.1.12). Catalysed by glyceraldehyde 3-phosphate dehydrogenase (phosphorylating): gap (C3Y97_26570).
D-Fructose 1,6-bisphosphate => D-Fructose 6-phosphate. D-Fructose 1,6-bisphosphate + H2O <=> D-Fructose 6-phosphate + Orthophosphate (R00762, EC 3.1.3.11). Catalysed by fructose-1,6-bisphosphatase II: glpX (C3Y97_25825), glpX (C3Y97_27605).
Oxaloacetate => Phosphoenolpyruvate. ATP + Oxaloacetate <=> ADP + Phosphoenolpyruvate + CO2 (R00341, EC 4.1.1.49). Catalysed by phosphoenolpyruvate carboxykinase (ATP): pckA (C3Y97_24745).
